Valine, leucine, and isoleucine metabolism in an organism or community that the file does not name
Subsystem of lane122s000603_bin.3.o (franciscozorrilla/soil_auxo), a genome-scale metabolic model of an organism or community that the file does not name. It holds 14 reactions and 7 genes.
The model file names no subsystems; reactions are grouped by the subsystem or pathway that their identifiers have in BiGG, VMH, KEGG or MetaCyc, so a group may be only a fragment of its pathway.

- H+ + 2 Pyruvate → (S)-2-Acetolactate + CO2 in the cytosol. Acetolactate synthase (EC 2.2.1.6), encoded by k141_171355_flag_1_multi_1_0000_len_2421_3 or k141_77173_flag_1_multi_1_0000_len_2846_1. Rhea 25249, 25250; KEGG R00226; MetaNetX MNXR95271.
- (R)-2,3-Dihydroxy-3-methylbutanoate + NADP+ ⇌ (S)-2-Acetolactate + H+ + NADPH in the cytosol. Ketol-acid reductoisomerase (2,3-dihydroxy-3-methylbutanoate) (EC 1.1.1.383, 1.1.1.86), encoded by k141_171355_flag_1_multi_1_0000_len_2421_1 or k141_365686_flag_1_multi_2_0000_len_1985_2. Rhea 22068, 22069; KEGG R04439; MetaNetX MNXR97523.
- 2 Isobutyryl-CoA + O2 → 2 2-Methylprop-2-enoyl-CoA + 2 H2O in the cytosol. Acyl CoA dehydrogenase  isobutyryl CoA (EC 1.3.99.2), encoded by k141_94536_flag_1_multi_2_0000_len_1678_1. MetaNetX MNXR95362.
- (R)-2,3-Dihydroxy-3-methylbutanoate → 3-Methyl-2-oxobutanoate + H2O in the cytosol. Dihydroxy-acid dehydratase (2,3-dihydroxy-3-methylbutanoate) (EC 4.2.1.9), no gene assigned. Rhea 24809, 24810; KEGG R04441; MetaNetX MNXR97358.
- 3-Methyl-2-oxobutanoate + Acetyl-CoA + H2O → 3-Carboxy-3-hydroxy-4-methylpentanoate + CoA + H+ in the cytosol. 2-isopropylmalate synthase (EC 2.3.3.13), no gene assigned. Rhea 21524, 21525; KEGG R01213; MetaNetX MNXR100879.
- 2-Isopropylmaleate + H2O ⇌ 3-Carboxy-3-hydroxy-4-methylpentanoate in the cytosol. 2-isopropylmalate hydratase (EC 4.2.1.33), encoded by k141_263444_flag_1_multi_2_0000_len_1657_1. Rhea 16293, 16294; KEGG R03968; MetaNetX MNXR100826.
- 3-Carboxy-2-hydroxy-4-methylpentanoate + NAD+ → 3-Carboxy-4-methyl-2-oxopentanoate + H+ + NADH in the cytosol. 3-isopropylmalate dehydrogenase (EC 1.1.1.85), no gene assigned. Rhea 10892, 10893; KEGG R04426; MetaNetX MNXR100878.
- 3-Carboxy-4-methyl-2-oxopentanoate + H+ → 4-Methyl-2-oxopentanoate + CO2 in the cytosol. 2-Oxo-4-methyl-3-carboxypentanoate decarboxylation (EC 1.1.1.85), spontaneous (no gene). Rhea 25078, 25079; KEGG R01652; MetaNetX MNXR102180.
- 3-Carboxy-2-hydroxy-4-methylpentanoate ⇌ 2-Isopropylmaleate + H2O in the cytosol. 3-isopropylmalate dehydratase (EC 4.2.1.33), encoded by k141_263444_flag_1_multi_2_0000_len_1657_1. Rhea 10676, 10677; KEGG R04001; MetaNetX MNXR100827.
- L-Threonine → 2-Oxobutanoate + Ammonium in the cytosol. L-threonine deaminase (EC 4.3.1.19), encoded by k141_137468_flag_1_multi_3_0000_len_3616_5. Rhea 22108, 22109; KEGG R00996; MetaNetX MNXR104714.
- 2-Oxobutanoate + H+ + Pyruvate → (S)-2-Aceto-2-hydroxybutanoate + CO2 in the cytosol. 2-aceto-2-hydroxybutanoate synthase (EC 2.2.1.6), encoded by k141_171355_flag_1_multi_1_0000_len_2421_3 or k141_77173_flag_1_multi_1_0000_len_2846_1. Rhea 27654, 27655; KEGG R08648; MetaNetX MNXR95260.
- (S)-2-Aceto-2-hydroxybutanoate + H+ + NADPH ⇌ (R)-2,3-Dihydroxy-3-methylpentanoate + NADP+ in the cytosol. Ketol-acid reductoisomerase (2-Acetolactate) (EC 1.1.1.86), encoded by k141_171355_flag_1_multi_1_0000_len_2421_1 or k141_365686_flag_1_multi_2_0000_len_1985_2. Rhea 13493, 13494; MetaNetX MNXR100902.
- (R)-2,3-Dihydroxy-3-methylpentanoate → (S)-3-Methyl-2-oxopentanoate + H2O in the cytosol. Dihydroxy-acid dehydratase (2,3-dihydroxy-3-methylpentanoate) (EC 4.2.1.9), no gene assigned. Rhea 27694, 27695; KEGG R05070; MetaNetX MNXR97359.
- 2-Oxobutanoate + Hydroxy ethyl Thiamin diphosphate → (S)-2-Aceto-2-hydroxybutanoate + Thiamine diphosphate in the cytosol. Isoleucine biosynthesi step i, encoded by k141_171355_flag_1_multi_1_0000_len_2421_3. MetaNetX MNXR105294.

Genes: k141_171355_flag_1_multi_1_0000_len_2421_3, k141_77173_flag_1_multi_1_0000_len_2846_1, k141_94536_flag_1_multi_2_0000_len_1678_1, k141_263444_flag_1_multi_2_0000_len_1657_1, k141_171355_flag_1_multi_1_0000_len_2421_1, k141_365686_flag_1_multi_2_0000_len_1985_2, k141_137468_flag_1_multi_3_0000_len_3616_5